Fatty acid synthesis in Escherichia coli P0298942 1
Subsystem of AGORA2 Escherichia coli P0298942 1, a genome-scale metabolic model of Escherichia coli P0298942 1, version 2.01. It holds 127 reactions and 10 genes.

- 2-methylpropionyl-ACP,isobutyryl-ACP + H+ + Malonyl-[acyl-carrier protein] → 4-methyl-3-oxo-pentanoyl-ACP + acyl carrier protein + CO2 in the cytosol. 2-methylpropionyl-ACPmalonyl-[acyl-carrier-protein] C-acyltransferase (decarboxylating) (EC 2.3.1.41), encoded by ECP02989421_RS08790 and ECP02989421_RS08770. MetaNetX MNXR47568.
- 4-methyl-3-oxo-pentanoyl-ACP + H+ + NADPH ⇌ 4-methyl-3-hydroxy-pentanoyl-ACP + NADP+ in the cytosol. 4-methyl-3-oxo-pentanoyl-ACPNADP+ oxidoreductase (EC 1.1.1.100), encoded by ECP02989421_RS24525 or ECP02989421_RS08780. MetaNetX MNXR27684.
- 3-methylbutanoyl-ACP,isovaleryl-ACP + H+ + Malonyl-[acyl-carrier protein] → 5-methyl-3-oxo-hexanoyl-ACP + acyl carrier protein + CO2 in the cytosol. 3-methylbutanoyl-ACPmalonyl-[acyl-carrier-protein] C-acyltransferase (decarboxylating) (EC 2.3.1.41), encoded by ECP02989421_RS08770 and ECP02989421_RS08790. MetaNetX MNXR47561.
- 5-methyl-3-oxo-hexanoyl-ACP + H+ + NADPH ⇌ 5-methyl-3-hydroxy-hexanoyl-ACP + NADP+ in the cytosol. 5-methyl-3-oxo-hexanoyl-ACPNADP+ oxidoreductase (EC 1.1.1.100), encoded by ECP02989421_RS24525 or ECP02989421_RS08780. MetaNetX MNXR27659.
- 5-methyl-3-hydroxy-hexanoyl-ACP → 5-methyl-trans-hex-2-enoyl-ACP + H2O in the cytosol. 5-methyl-3-hydroxy-hexanoyl-ACP hydro-lyase (EC 4.2.1.59), no gene assigned. MetaNetX MNXR27660.
- 5-methyl-trans-hex-2-enoyl-ACP + H+ + NADH → 5-methyl-hexanoyl-ACP + NAD+ in the cytosol. 5-methyl-trans-hex-2-enoyl-ACPNAD+ oxidoreductase (A-specific) (EC 1.3.1.9), encoded by ECP02989421_RS10420. MetaNetX MNXR27713.
- 5-methyl-hexanoyl-ACP + H+ + Malonyl-[acyl-carrier protein] → 7-methyl-3-oxo-octanoyl-ACP + acyl carrier protein + CO2 in the cytosol. 5-methyl-hexanoyl-ACPmalonyl-[acyl-carrier-protein] C-acyltransferase (decarboxylating) (EC 2.3.1.41), encoded by ECP02989421_RS08790 and ECP02989421_RS08770. MetaNetX MNXR47562.
- 7-methyl-3-oxo-octanoyl-ACP + H+ + NADPH ⇌ 7-methyl-3-hydroxy-octanoyl-ACP + NADP+ in the cytosol. 7-methyl-3-oxo-octanoyl-ACPNADP+ oxidoreductase (EC 1.1.1.100), encoded by ECP02989421_RS08780 or ECP02989421_RS24525. MetaNetX MNXR27663.
- 7-methyl-3-hydroxy-octanoyl-ACP → 7-methyl-trans-oct-2-enoyl-ACP + H2O in the cytosol. 7-methyl-3-hydroxy-octanoyl-ACP hydro-lyase (EC 4.2.1.59), no gene assigned. MetaNetX MNXR27664.
- 7-methyl-trans-oct-2-enoyl-ACP + H+ + NADH → 7-methyl-octanoyl-ACP + NAD+ in the cytosol. 7-methyl-trans-oct-2-enoyl-ACPNAD+ oxidoreductase (A-specific) (EC 1.3.1.9), encoded by ECP02989421_RS10420. MetaNetX MNXR27714.
- 7-methyl-octanoyl-ACP + H+ + Malonyl-[acyl-carrier protein] → 9-methyl-3-oxo-decanoyl-ACP + acyl carrier protein + CO2 in the cytosol. 7-methyl-octanoyl-ACPmalonyl-[acyl-carrier-protein] C-acyltransferase (decarboxylating) (EC 2.3.1.41), encoded by ECP02989421_RS08770 and ECP02989421_RS08790. MetaNetX MNXR47563.
- 9-methyl-3-oxo-decanoyl-ACP + H+ + NADPH ⇌ 9-methyl-3-hydroxy-decanoyl-ACP + NADP+ in the cytosol. 9-methyl-3-oxo-decanoyl-ACPNADP+ oxidoreductase (EC 1.1.1.100), encoded by ECP02989421_RS24525 or ECP02989421_RS08780. MetaNetX MNXR27667.
- 9-methyl-3-hydroxy-decanoyl-ACP → 9-methyl-trans-dec-2-enoyl-ACP + H2O in the cytosol. 9-methyl-3-hydroxy-decanoyl-ACP hydro-lyase (EC 4.2.1.59), no gene assigned. MetaNetX MNXR27668.
- 9-methyl-trans-dec-2-enoyl-ACP + H+ + NADH → 9-methyl-decanoyl-ACP + NAD+ in the cytosol. 9-methyl-trans-dec-2-enoyl-ACPNAD+ oxidoreductase (A-specific) (EC 1.3.1.9), encoded by ECP02989421_RS10420. MetaNetX MNXR27715.
- 9-methyl-decanoyl-ACP + H+ + Malonyl-[acyl-carrier protein] → 11-methyl-3-oxo-dodecanoyl-ACP + acyl carrier protein + CO2 in the cytosol. 9-methyl-decanoyl-ACPmalonyl-[acyl-carrier-protein] C-acyltransferase (decarboxylating) (EC 2.3.1.41), encoded by ECP02989421_RS08790 and ECP02989421_RS08770. MetaNetX MNXR47564.
- 11-methyl-3-oxo-dodecanoyl-ACP + H+ + NADPH ⇌ 11-methyl-3-hydroxy-dodecanoyl-ACP + NADP+ in the cytosol. 11-methyl-3-oxo-dodecanoyl-ACPNADP+ oxidoreductase (EC 1.1.1.100), encoded by ECP02989421_RS24525 or ECP02989421_RS08780. MetaNetX MNXR27671.
- 11-methyl-3-hydroxy-dodecanoyl-ACP → 11-methyl-trans-dodec-2-enoyl-ACP + H2O in the cytosol. 11-methyl-3-hydroxy-dodecanoyl-ACP hydro-lyase (EC 4.2.1.59), no gene assigned. MetaNetX MNXR27672.
- 11-methyl-trans-dodec-2-enoyl-ACP + H+ + NADH → 11-methyl-dodecanoyl-ACP + NAD+ in the cytosol. 11-methyl-trans-dodec-2-enoyl-ACPNAD+ oxidoreductase (A-specific) (EC 1.3.1.9), encoded by ECP02989421_RS10420. MetaNetX MNXR27716.
- 11-methyl-dodecanoyl-ACP + H+ + Malonyl-[acyl-carrier protein] → 13-methyl-3-oxo-tetra-decanoyl-ACP + acyl carrier protein + CO2 in the cytosol. 11-methyl-dodecanoyl-ACPmalonyl-[acyl-carrier-protein] C-acyltransferase (decarboxylating) (EC 2.3.1.41), encoded by ECP02989421_RS08790 and ECP02989421_RS08770. MetaNetX MNXR47565.
- 13-methyl-3-oxo-tetra-decanoyl-ACP + H+ + NADPH ⇌ 13-methyl-3-hydroxy-tetra-decanoyl-ACP + NADP+ in the cytosol. 13-methyl-3-oxo-tetra-decanoyl-ACPNADP+ oxidoreductase (EC 1.1.1.100), encoded by ECP02989421_RS24525 or ECP02989421_RS08780. MetaNetX MNXR27675.
- 13-methyl-3-hydroxy-tetra-decanoyl-ACP → 13-methyl-trans-tetra-dec-2-enoyl-ACP + H2O in the cytosol. 13-methyl-3-hydroxy-tetra-decanoyl-ACP hydro-lyase (EC 4.2.1.59), no gene assigned. MetaNetX MNXR27676.
- 13-methyl-trans-tetra-dec-2-enoyl-ACP + H+ + NADH → 13-methyl-tetra-decanoyl-ACP + NAD+ in the cytosol. 13-methyl-trans-tetra-dec-2-enoyl-ACPNAD+ oxidoreductase (A-specific) (EC 1.3.1.9), encoded by ECP02989421_RS10420. MetaNetX MNXR27717.
- 13-methyl-tetra-decanoyl-ACP + H+ + Malonyl-[acyl-carrier protein] → 15-methyl-3-oxo-hexa-decanoyl-ACP + acyl carrier protein + CO2 in the cytosol. 13-methyl-tetra-decanoyl-ACPmalonyl-[acyl-carrier-protein] C-acyltransferase (decarboxylating) (EC 2.3.1.41), encoded by ECP02989421_RS08790 and ECP02989421_RS08770. MetaNetX MNXR47566.
- 15-methyl-3-oxo-hexa-decanoyl-ACP + H+ + NADPH ⇌ 15-methyl-3-hydroxy-hexa-decanoyl-ACP + NADP+ in the cytosol. 15-methyl-3-oxo-hexa-decanoyl-ACPNADP+ oxidoreductase (EC 1.1.1.100), encoded by ECP02989421_RS24525 or ECP02989421_RS08780. MetaNetX MNXR27679.
- 15-methyl-3-hydroxy-hexa-decanoyl-ACP → 15-methyl-trans-hexa-dec-2-enoyl-ACP + H2O in the cytosol. 15-methyl-3-hydroxy-hexa-decanoyl-ACP hydro-lyase (EC 4.2.1.59), no gene assigned. MetaNetX MNXR27680.
- 15-methyl-trans-hexa-dec-2-enoyl-ACP + H+ + NADH → 15-methyl-hexa-decanoyl-ACP + NAD+ in the cytosol. 15-methyl-trans-hexa-dec-2-enoyl-ACPNAD+ oxidoreductase (A-specific) (EC 1.3.1.9), encoded by ECP02989421_RS10420. MetaNetX MNXR27718.
- 2-methylbutanoyl-ACP,2-methylbutyryl-ACP + H+ + Malonyl-[acyl-carrier protein] → 4-methyl-3-oxo-hexanoyl-ACP + acyl carrier protein + CO2 in the cytosol. 4-methyl-3-oxo-hexanoyl-ACPmalonyl-[acyl-carrier-protein] C-acyltransferase (decarboxylating) (EC 2.3.1.41), encoded by ECP02989421_RS08790 and ECP02989421_RS08770. MetaNetX MNXR47554.
- 4-methyl-3-oxo-hexanoyl-ACP + H+ + NADPH ⇌ 4-methyl-3-hydroxy-hexanoyl-ACP + NADP+ in the cytosol. 4-methyl-3-oxo-hexanoyl-ACPNADP+ oxidoreductase (EC 1.1.1.100), encoded by ECP02989421_RS24525 or ECP02989421_RS08780. MetaNetX MNXR27634.
- 4-methyl-3-hydroxy-hexanoyl-ACP → 4-methyl-trans-hex-2-enoyl-ACP + H2O in the cytosol. 4-methyl-3-hydroxy-hexanoyl-ACP hydro-lyase (EC 4.2.1.59), no gene assigned. MetaNetX MNXR27635.
- 4-methyl-trans-hex-2-enoyl-ACP + H+ + NADH → 4-methyl-hexanoyl-ACP + NAD+ in the cytosol. 4-methyl-trans-hex-2-enoyl-ACPNAD+ oxidoreductase (A-specific) (EC 1.3.1.9), encoded by ECP02989421_RS10420. MetaNetX MNXR27707.
- 4-methyl-hexanoyl-ACP + H+ + Malonyl-[acyl-carrier protein] → 6-methyl-3-oxo-octanoyl-ACP + acyl carrier protein + CO2 in the cytosol. 4-methyl-hexanoyl-ACPmalonyl-[acyl-carrier-protein] C-acyltransferase (decarboxylating) (EC 2.3.1.41), encoded by ECP02989421_RS08770 and ECP02989421_RS08790. MetaNetX MNXR47555.
- 6-methyl-3-oxo-octanoyl-ACP + H+ + NADPH ⇌ 6-methyl-3-hydroxy-octanoyl-ACP + NADP+ in the cytosol. 6-methyl-3-oxo-octanoyl-ACPNADP+ oxidoreductase (EC 1.1.1.100), encoded by ECP02989421_RS08780 or ECP02989421_RS24525. MetaNetX MNXR27638.
- 6-methyl-3-hydroxy-octanoyl-ACP → 6-methyl-trans-oct-2-enoyl-ACP + H2O in the cytosol. 6-methyl-3-hydroxy-octanoyl-ACP hydro-lyase (EC 4.2.1.59), no gene assigned. MetaNetX MNXR27639.
- 6-methyl-trans-oct-2-enoyl-ACP + H+ + NADH → 6-methyl-octanoyl-ACP + NAD+ in the cytosol. 6-methyl-trans-oct-2-enoyl-ACPNAD+ oxidoreductase (A-specific) (EC 1.3.1.9), encoded by ECP02989421_RS10420. MetaNetX MNXR27708.
- 6-methyl-octanoyl-ACP + H+ + Malonyl-[acyl-carrier protein] → 8-methyl-3-oxo-decanoyl-ACP + acyl carrier protein + CO2 in the cytosol. 6-methyl-octanoyl-ACPmalonyl-[acyl-carrier-protein] C-acyltransferase (decarboxylating) (EC 2.3.1.41), encoded by ECP02989421_RS08770 and ECP02989421_RS08790. MetaNetX MNXR47556.
- 8-methyl-3-oxo-decanoyl-ACP + H+ + NADPH ⇌ 8-methyl-3-hydroxy-decanoyl-ACP + NADP+ in the cytosol. 8-methyl-3-oxo-decanoyl-ACPNADP+ oxidoreductase (EC 1.1.1.100), encoded by ECP02989421_RS24525 or ECP02989421_RS08780. MetaNetX MNXR27642.
- 8-methyl-3-hydroxy-decanoyl-ACP → 8-methyl-trans-dec-2-enoyl-ACP + H2O in the cytosol. 8-methyl-3-hydroxy-decanoyl-ACP hydro-lyase (EC 4.2.1.59), no gene assigned. MetaNetX MNXR27643.
- 8-methyl-trans-dec-2-enoyl-ACP + H+ + NADH → 8-methyl-decanoyl-ACP + NAD+ in the cytosol. 8-methyl-trans-dec-2-enoyl-ACPNAD+ oxidoreductase (A-specific) (EC 1.3.1.9), encoded by ECP02989421_RS10420. MetaNetX MNXR27709.
- 8-methyl-decanoyl-ACP + H+ + Malonyl-[acyl-carrier protein] → 10-methyl-3-oxo-dodecanoyl-ACP + acyl carrier protein + CO2 in the cytosol. 8-methyl-decanoyl-ACPmalonyl-[acyl-carrier-protein] C-acyltransferase (decarboxylating) (EC 2.3.1.41), encoded by ECP02989421_RS08770 and ECP02989421_RS08790. MetaNetX MNXR47557.
- 10-methyl-3-oxo-dodecanoyl-ACP + H+ + NADPH ⇌ 10-methyl-3-hydroxy-dodecanoyl-ACP + NADP+ in the cytosol. 10-methyl-3-oxo-dodecanoyl-ACPNADP+ oxidoreductase (EC 1.1.1.100), encoded by ECP02989421_RS24525 or ECP02989421_RS08780. MetaNetX MNXR27646.
- 10-methyl-3-hydroxy-dodecanoyl-ACP → 10-methyl-trans-dodec-2-enoyl-ACP + H2O in the cytosol. 10-methyl-3-hydroxy-dodecanoyl-ACP hydro-lyase (EC 4.2.1.59), no gene assigned. MetaNetX MNXR27647.
- 10-methyl-trans-dodec-2-enoyl-ACP + H+ + NADH → 10-methyl-dodecanoyl-ACP + NAD+ in the cytosol. 10-methyl-trans-dodec-2-enoyl-ACPNAD+ oxidoreductase (A-specific) (EC 1.3.1.9), encoded by ECP02989421_RS10420. MetaNetX MNXR27710.
- 10-methyl-dodecanoyl-ACP + H+ + Malonyl-[acyl-carrier protein] → 12-methyl-3-oxo-tetra-decanoyl-ACP + acyl carrier protein + CO2 in the cytosol. 10-methyl-dodecanoyl-ACPmalonyl-[acyl-carrier-protein] C-acyltransferase (decarboxylating) (EC 2.3.1.41), encoded by ECP02989421_RS08790 and ECP02989421_RS08770. MetaNetX MNXR47558.
- 12-methyl-3-oxo-tetra-decanoyl-ACP + H+ + NADPH ⇌ 12-methyl-3-hydroxy-tetra-decanoyl-ACP + NADP+ in the cytosol. 12-methyl-3-oxo-tetra-decanoyl-ACPNADP+ oxidoreductase (EC 1.1.1.100), encoded by ECP02989421_RS08780 or ECP02989421_RS24525. MetaNetX MNXR27650.
- 12-methyl-3-hydroxy-tetra-decanoyl-ACP → 12-methyl-trans-tetra-dec-2-enoyl-ACP + H2O in the cytosol. 12-methyl-3-hydroxy-tetra-decanoyl-ACP hydro-lyase (EC 4.2.1.59), no gene assigned. MetaNetX MNXR27651.
- 12-methyl-trans-tetra-dec-2-enoyl-ACP + H+ + NADH → 12-methyl-tetra-decanoyl-ACP + NAD+ in the cytosol. 12-methyl-trans-tetra-dec-2-enoyl-ACPNAD+ oxidoreductase (A-specific) (EC 1.3.1.9), encoded by ECP02989421_RS10420. MetaNetX MNXR27711.
- 12-methyl-tetra-decanoyl-ACP + H+ + Malonyl-[acyl-carrier protein] → 14-methyl-3-oxo-hexa-decanoyl-ACP + acyl carrier protein + CO2 in the cytosol. 12-methyl-tetra-decanoyl-ACPmalonyl-[acyl-carrier-protein] C-acyltransferase (decarboxylating) (EC 2.3.1.41), encoded by ECP02989421_RS08770 and ECP02989421_RS08790. MetaNetX MNXR47559.
- 14-methyl-3-oxo-hexa-decanoyl-ACP + H+ + NADPH ⇌ 14-methyl-3-hydroxy-hexa-decanoyl-ACP + NADP+ in the cytosol. 14-methyl-3-oxo-hexa-decanoyl-ACPNADP+ oxidoreductase (EC 1.1.1.100), encoded by ECP02989421_RS24525 or ECP02989421_RS08780. MetaNetX MNXR27654.
- 14-methyl-3-hydroxy-hexa-decanoyl-ACP → 14-methyl-trans-hexa-dec-2-enoyl-ACP + H2O in the cytosol. 14-methyl-3-hydroxy-hexa-decanoyl-ACP hydro-lyase (EC 4.2.1.59), no gene assigned. MetaNetX MNXR27655.
- 14-methyl-trans-hexa-dec-2-enoyl-ACP + H+ + NADH → 14-methyl-hexa-decanoyl-ACP + NAD+ in the cytosol. 14-methyl-trans-hexa-dec-2-enoyl-ACPNAD+ oxidoreductase (A-specific) (EC 1.3.1.9), encoded by ECP02989421_RS10420. MetaNetX MNXR27712.
- 10-methyl-trans-undec-2-enoyl-ACP + H+ + NADH → 10-methyl-undecanoyl-ACP + NAD+ in the cytosol. 10-methyl-trans-undec-2-enoyl-ACPNAD+ oxidoreductase (A-specific) (EC 1.3.1.9), encoded by ECP02989421_RS10420. MetaNetX MNXR27722.
- 10-methyl-undecanoyl-ACP + H+ + Malonyl-[acyl-carrier protein] → 12-methyl-3-oxo-tridecanoyl-ACP + acyl carrier protein + CO2 in the cytosol. 10-methyl-undecanoyl-ACPmalonyl-[acyl-carrier-protein] C-acyltransferase (decarboxylating) (EC 2.3.1.41), encoded by ECP02989421_RS08770 and ECP02989421_RS08790. MetaNetX MNXR47572.
- 12-methyl-3-oxo-tridecanoyl-ACP + H+ + NADPH ⇌ 12-methyl-3-hydroxy-tridecanoyl-ACP + NADP+ in the cytosol. 12-methyl-3-oxo-tridecanoyl-ACPNADP+ oxidoreductase (EC 1.1.1.100), encoded by ECP02989421_RS08780 or ECP02989421_RS24525. MetaNetX MNXR27700.
- 12-methyl-trans-tridec-2-enoyl-ACP + H+ + NADH → 12-methyl-tridecanoyl-ACP + NAD+ in the cytosol. 12-methyl-trans-tridec-2-enoyl-ACPNAD+ oxidoreductase (A-specific) (EC 1.3.1.9), encoded by ECP02989421_RS10420. MetaNetX MNXR27723.
- 12-methyl-tridecanoyl-ACP + H+ + Malonyl-[acyl-carrier protein] → 14-methyl-3-oxo-pentadecanoyl-ACP + acyl carrier protein + CO2 in the cytosol. 12-methyl-tridecanoyl-ACPmalonyl-[acyl-carrier-protein] C-acyltransferase (decarboxylating) (EC 2.3.1.41), encoded by ECP02989421_RS08790 and ECP02989421_RS08770. MetaNetX MNXR47573.
- 14-methyl-3-oxo-pentadecanoyl-ACP + H+ + NADPH ⇌ 14-methyl-3-hydroxy-pentadecanoyl-ACP + NADP+ in the cytosol. 14-methyl-3-oxo-pentadecanoyl-ACPNADP+ oxidoreductase (EC 1.1.1.100), encoded by ECP02989421_RS24525 or ECP02989421_RS08780. MetaNetX MNXR27704.
- 14-methyl-trans-pentadec-2-enoyl-ACP + H+ + NADH → 14-methyl-pentadecanoyl-ACP + NAD+ in the cytosol. 14-methyl-trans-pentadec-2-enoyl-ACPNAD+ oxidoreductase (A-specific) (EC 1.3.1.9), encoded by ECP02989421_RS10420. MetaNetX MNXR27724.
- 4-methyl-trans-pent-2-enoyl-ACP + H+ + NADH → 4-methyl-pentanoyl-ACP + NAD+ in the cytosol. 4-methyl-trans-pent-2-enoyl-ACPNAD+ oxidoreductase (A-specific) (EC 1.3.1.9), encoded by ECP02989421_RS10420. MetaNetX MNXR27719.
- 4-methyl-pentanoyl-ACP + H+ + Malonyl-[acyl-carrier protein] → 6-methyl-3-oxo-heptanoyl-ACP + acyl carrier protein + CO2 in the cytosol. 4-methyl-pentanoyl-ACPmalonyl-[acyl-carrier-protein] C-acyltransferase (decarboxylating) (EC 2.3.1.41), encoded by ECP02989421_RS08790 and ECP02989421_RS08770. MetaNetX MNXR47569.
- 6-methyl-3-oxo-heptanoyl-ACP + H+ + NADPH ⇌ 6-methyl-3-hydroxy-heptanoyl-ACP + NADP+ in the cytosol. 6-methyl-3-oxo-heptanoyl-ACPNADP+ oxidoreductase (EC 1.1.1.100), encoded by ECP02989421_RS24525 or ECP02989421_RS08780. MetaNetX MNXR27688.
- 6-methyl-trans-hept-2-enoyl-ACP + H+ + NADH → 6-methyl-heptanoyl-ACP + NAD+ in the cytosol. 6-methyl-trans-hept-2-enoyl-ACPNAD+ oxidoreductase (A-specific) (EC 1.3.1.9), encoded by ECP02989421_RS10420. MetaNetX MNXR27720.
- 6-methyl-heptanoyl-ACP + H+ + Malonyl-[acyl-carrier protein] → 8-methyl-3-oxo-nonanoyl-ACP + acyl carrier protein + CO2 in the cytosol. 6-methyl-heptanoyl-ACPmalonyl-[acyl-carrier-protein] C-acyltransferase (decarboxylating) (EC 2.3.1.41), encoded by ECP02989421_RS08770 and ECP02989421_RS08790. MetaNetX MNXR47570.
- 8-methyl-3-oxo-nonanoyl-ACP + H+ + NADPH ⇌ 8-methyl-3-hydroxy-nonanoyl-ACP + NADP+ in the cytosol. 8-methyl-3-oxo-nonanoyl-ACPNADP+ oxidoreductase (EC 1.1.1.100), encoded by ECP02989421_RS08780 or ECP02989421_RS24525. MetaNetX MNXR27692.
- 8-methyl-trans-non-2-enoyl-ACP + H+ + NADH → 8-methyl-nonanoyl-ACP + NAD+ in the cytosol. 8-methyl-trans-non-2-enoyl-ACPNAD+ oxidoreductase (A-specific) (EC 1.3.1.9), encoded by ECP02989421_RS10420. MetaNetX MNXR27721.
- 8-methyl-nonanoyl-ACP + H+ + Malonyl-[acyl-carrier protein] → 10-methyl-3-oxo-undecanoyl-ACP + acyl carrier protein + CO2 in the cytosol. 8-methyl-nonanoyl-ACPmalonyl-[acyl-carrier-protein] C-acyltransferase (decarboxylating) (EC 2.3.1.41), encoded by ECP02989421_RS08790 and ECP02989421_RS08770. MetaNetX MNXR47571.
- 10-methyl-3-oxo-undecanoyl-ACP + H+ + NADPH ⇌ 10-methyl-3-hydroxy-undecanoyl-ACP + NADP+ in the cytosol. 10-methyl-3-oxo-undecanoyl-ACPNADP+ oxidoreductase (EC 1.1.1.100), encoded by ECP02989421_RS24525 or ECP02989421_RS08780. MetaNetX MNXR27696.
- 2-Methylprop-2-enoyl-CoA + H2O → (S)-3-Hydroxyisobutyryl-CoA in the cytosol. 3-hydroxyacyl-CoA dehydratase (3-hydroxyisobutyryl-CoA) (EC 4.2.1.17), encoded by ECP02989421_RS14110 or ECP02989421_RS22195. MetaNetX MNXR32870.
- (R)-3-hydroxybutanoyl-CoA(4-) ⇌ crotonoyl-CoA(4-) + H2O in the cytosol. 3-hydroxyacyl-CoA ((R)-3-hydroxybutanoyl-CoA) (EC 4.2.1.55), encoded by ECP02989421_RS24515. MetaNetX MNXR154.
- (S)-3-hydroxybutanoyl-CoA(4-) ⇌ crotonoyl-CoA(4-) + H2O in the cytosol. 3-hydroxyacyl-CoA dehydratase (3-hydroxybutanoyl-CoA) (EC 4.2.1.17), encoded by ECP02989421_RS14110 or ECP02989421_RS22195. MetaNetX MNXR1863.
- 2-methylcrotonoyl-CoA(4-) + H2O ⇌ (2S,3S)-3-hydroxy-2-methylbutanoyl-CoA(4-) in the cytosol. 2-Methylprop-2-enoyl-CoA (2-Methylbut-2-enoyl-CoA) (EC 4.2.1.17), encoded by ECP02989421_RS14110 or ECP02989421_RS22195. MetaNetX MNXR1873.
- (2S,3S)-3-hydroxy-2-methylbutanoyl-CoA(4-) + NAD+ ⇌ 2-methylacetoacetyl-CoA(4-) + H+ + NADH in the cytosol. 3-hydroxyacyl-CoA dehydrogenase (2-Methylacetoacetyl-CoA) (EC 1.1.1.35), encoded by (ECP02989421_RS14110 or ECP02989421_RS22195) and unknown gene. MetaNetX MNXR2909.
- ATP + CoA + tetradecanoate (n-C14:0) → AMP + Diphosphate + Tetradecanoyl-CoA (n-C14:0CoA) in the cytosol. Fatty-Acid- Coenzyme A Ligase (Tetradecanoate) (EC 6.2.1.3), encoded by ECP02989421_RS05205.
- ATP + CoA + Hexadecanoate (n-C16:0) → AMP + Palmitoyl-CoA (n-C16:0CoA) + Diphosphate in the cytosol. C160 Fatty Acid Activation (EC 6.2.1.3), encoded by ECP02989421_RS05205.
- ATP + CoA + Hexadecenoate (n-C16:1) ⇌ AMP + Hexadecenoyl-CoA (n-C16:1CoA) + Diphosphate in the cytosol. Fatty-Acid- Coenzyme A Ligase (Hexadecenoate), encoded by ECP02989421_RS05205. MetaNetX MNXR99156.
- ATP + CoA + octadecanoate (n-C18:0) → AMP + Diphosphate + Stearoyl-CoA (n-C18:0CoA) in the cytosol. C180 Fatty Acid Activation (EC 6.2.1.3), encoded by ECP02989421_RS05205.
- ATP + CoA + octadecenoate (n-C18:1) → AMP + Octadecenoyl-CoA (n-C18:1CoA) + Diphosphate in the cytosol. C181 Fatty Acid Activation (EC 6.2.1.3), encoded by ECP02989421_RS05205.
- ATP + CoA + Fatty acid (Anteiso-C15:0) ⇌ fa4coa,Anteiso-C15:0 CoA Anteisopentadecanoyl-CoA + AMP + Diphosphate in the cytosol. fatty-acid--CoA ligase (ANTEISO15) (EC 6.2.1.3), encoded by ECP02989421_RS05205. MetaNetX MNXR27602.
- ATP + CoA + Fatty acid (Anteiso-C17:0) ⇌ fa12coa,Anteiso-C17:0 CoA Anteisoheptadecanoyl-CoA + AMP + Diphosphate in the cytosol. fatty-acid--CoA ligase (ANTEISO17) (EC 6.2.1.3), encoded by ECP02989421_RS05205. MetaNetX MNXR27605.
- ATP + CoA + Fatty acid (Iso-C14:0) ⇌ AMP + fa1coa,Iso-C14:0 CoA Isotetradecanoyl-CoA + Diphosphate in the cytosol. fatty-acid--CoA ligase (ISO14) (EC 6.2.1.3), encoded by ECP02989421_RS05205. MetaNetX MNXR27601.
- ATP + CoA + Fatty acid (Iso-C15:0) ⇌ AMP + fa3coa,Iso-C15:0 CoA Isopentadecanoyl-CoA + Diphosphate in the cytosol. fatty-acid--CoA ligase (ISO15) (EC 6.2.1.3), encoded by ECP02989421_RS05205. MetaNetX MNXR27603.
- ATP + CoA + Fatty acid (iso-C16:0) ⇌ AMP + fa6coa,Iso-C16:0 CoA Isohexadecanoyl-CoA + Diphosphate in the cytosol. fatty-acid--CoA ligase (ISO16) (EC 6.2.1.3), encoded by ECP02989421_RS05205. MetaNetX MNXR27604.
- ATP + CoA + Fatty acid (Iso-C17:0) ⇌ AMP + fa11coa, Iso-C17:0 CoA Isoheptadecanoyl-CoA + Diphosphate in the cytosol. fatty-acid--CoA ligase (ISO17) (EC 6.2.1.3), encoded by ECP02989421_RS05205. MetaNetX MNXR27606.
- Acetoacetyl-CoA + H+ + NADH ⇌ (S)-3-hydroxybutanoyl-CoA(4-) + NAD+ in the cytosol. 3-hydroxyacyl-CoA dehydrogenase (acetoacetyl-CoA) (EC 1.1.1.35), encoded by unknown gene and (ECP02989421_RS14110 or ECP02989421_RS22195). MetaNetX MNXR2899.
- 3-Oxohexanoyl-CoA + H+ + NADH ⇌ (S)-3-Hydroxyhexanoyl-CoA + NAD+ in the cytosol. 3-hydroxyacyl-CoA dehydrogenase (3-oxohexanoyl-CoA) (EC 1.1.1.35), encoded by unknown gene and (ECP02989421_RS14110 or ECP02989421_RS22195). MetaNetX MNXR2901.
- 3-Oxooctanoyl-CoA + H+ + NADH ⇌ (S)-3-Hydroxyoctanoyl-CoA + NAD+ in the cytosol. 3-hydroxyacyl-CoA dehydrogenase (3-oxooctanoyl-CoA) (EC 1.1.1.35), encoded by (ECP02989421_RS22195 or ECP02989421_RS14110) and unknown gene. MetaNetX MNXR2902.
- (S)-3-Hydroxyoctanoyl-CoA ⇌ H2O + trans-Oct-2-enoyl-CoA in the cytosol. 3-hydroxyacyl-CoA dehydratase (3-hydroxyoctanoyl-CoA) (EC 4.2.1.17), encoded by ECP02989421_RS14110 or ECP02989421_RS22195. MetaNetX MNXR1867.
- 3-Oxodecanoyl-CoA + H+ + NADH ⇌ (S)-3-Hydroxydecanoyl-CoA + NAD+ in the cytosol. 3-hydroxyacyl-CoA dehydrogenase (3-oxodecanoyl-CoA) (EC 1.1.1.35), encoded by unknown gene and (ECP02989421_RS14110 or ECP02989421_RS22195). MetaNetX MNXR2903.
- (S)-3-Hydroxydecanoyl-CoA ⇌ trans-Dec-2-enoyl-CoA + H2O in the cytosol. 3-hydroxyacyl-CoA dehydratase (3-hydroxydecanoyl-CoA) (EC 4.2.1.17), encoded by ECP02989421_RS22195 or ECP02989421_RS14110. MetaNetX MNXR1868.
- 3-Oxododecanoyl-CoA + H+ + NADH ⇌ (S)-3-Hydroxydodecanoyl-CoA + NAD+ in the cytosol. 3-hydroxyacyl-CoA dehydrogenase (3-oxododecanoyl-CoA) (EC 1.1.1.35), encoded by unknown gene and (ECP02989421_RS14110 or ECP02989421_RS22195). MetaNetX MNXR2904.
- (S)-3-Hydroxydodecanoyl-CoA ⇌ trans-Dodec-2-enoyl-CoA + H2O in the cytosol. 3-hydroxyacyl-CoA dehydratase (3-hydroxydodecanoyl-CoA) (EC 4.2.1.17), encoded by ECP02989421_RS22195 or ECP02989421_RS14110. MetaNetX MNXR1869.
- 3-Oxotetradecanoyl-CoA + H+ + NADH ⇌ (S)-3-Hydroxytetradecanoyl-CoA + NAD+ in the cytosol. 3-hydroxyacyl-CoA dehydrogenase (3-oxotetradecanoyl-CoA) (EC 1.1.1.35), encoded by (ECP02989421_RS14110 or ECP02989421_RS22195) and unknown gene. MetaNetX MNXR2905.
- (S)-3-Hydroxytetradecanoyl-CoA ⇌ H2O + trans-Tetradec-2-enoyl-CoA in the cytosol. 3-hydroxyacyl-CoA dehydratase (3-hydroxytetradecanoyl-CoA) (EC 4.2.1.17), encoded by ECP02989421_RS22195 or ECP02989421_RS14110. MetaNetX MNXR1870.
- 3-oxopalmitoyl-CoA(4-) + H+ + NADH ⇌ (S)-3-Hydroxyhexadecanoyl-CoA + NAD+ in the cytosol. 3-hydroxyacyl-CoA dehydrogenase (3-oxohexadecanoyl-CoA) (EC 1.1.1.35), encoded by unknown gene and (ECP02989421_RS22195 or ECP02989421_RS14110). MetaNetX MNXR2906.
- (S)-3-Hydroxyhexadecanoyl-CoA ⇌ H2O + trans-Hexadec-2-enoyl-CoA in the cytosol. 3-hydroxyacyl-CoA dehydratase (3-hydroxyhexadecanoyl-CoA) (EC 4.2.1.17), encoded by ECP02989421_RS14110 or ECP02989421_RS22195. MetaNetX MNXR1871.
- (3S)-3-Hydroxyadipyl-CoA + NAD+ → H+ + NADH + 3-Oxoadipyl-CoA in the cytosol. 3-hydroxyadipyl-CoA dehydrogenase (NADH) (EC 1.1.1.35), encoded by unknown gene and (ECP02989421_RS14110 or ECP02989421_RS22195). MetaNetX MNXR60328.
- Acetyl-ACP + H+ + Malonyl-[acyl-carrier protein] → acyl carrier protein + Acetoacetyl-ACP + CO2 in the cytosol. beta-ketoacyl-ACP synthase (EC 2.3.1.41), encoded by (ECP02989421_RS08770 and ECP02989421_RS08790) or ECP02989421_RS14010. MetaNetX MNXR83172.
- Acetoacetyl-ACP + H+ + NADPH ⇌ (3R)-3-Hydroxyacyl-[acyl-carrier protein] + NADP+ in the cytosol. 3-oxoacyl-[acyl-carrier-protein] reductase (n-C4:0) (EC 1.1.1.100), encoded by ECP02989421_RS08780 or ECP02989421_RS24525. MetaNetX MNXR74285.
- (3R)-3-Hydroxyacyl-[acyl-carrier protein] → But-2-enoyl-[acyl-carrier protein] + H2O in the cytosol. 3-hydroxyacyl-[acyl-carrier-protein] dehydratase (n-C4:0) (EC 4.2.1.59), no gene assigned. MetaNetX MNXR71008.
- But-2-enoyl-[acyl-carrier protein] + H+ + NADH → Butyryl-ACP (n-C4:0ACP) + NAD+ in the cytosol. enoyl-[acyl-carrier-protein] reductase (NADH) (n-C4:0) (EC 1.3.1.9), encoded by ECP02989421_RS10420.
- Butyryl-ACP (n-C4:0ACP) + H+ + Malonyl-[acyl-carrier protein] → 3-Oxohexanoyl-[acyl-carrier protein] + acyl carrier protein + CO2 in the cytosol. 3-oxoacyl-[acyl-carrier-protein] synthase (n-C6:0) (EC 2.3.1.41), encoded by (ECP02989421_RS08790 and ECP02989421_RS08770) or ECP02989421_RS14010. MetaNetX MNXR81385.
- 3-Oxohexanoyl-[acyl-carrier protein] + H+ + NADPH ⇌ (R)-3-Hydroxyhexanoyl-[acyl-carrier protein] + NADP+ in the cytosol. 3-oxoacyl-[acyl-carrier-protein] reductase (n-C6:0) (EC 1.1.1.100), encoded by ECP02989421_RS08780 or ECP02989421_RS24525. MetaNetX MNXR68190.
- (R)-3-Hydroxyhexanoyl-[acyl-carrier protein] → H2O + trans-Hex-2-enoyl-[acyl-carrier protein] in the cytosol. 3-hydroxyacyl-[acyl-carrier-protein] dehydratase (n-C6:0) (EC 4.2.1.59), no gene assigned. MetaNetX MNXR68177.
- H+ + NADH + trans-Hex-2-enoyl-[acyl-carrier protein] → Hexanoyl-ACP (n-C6:0ACP) + NAD+ in the cytosol. enoyl-[acyl-carrier-protein] reductase (NADH) (n-C6:0) (EC 1.3.1.9), encoded by ECP02989421_RS10420. MetaNetX MNXR68780.
- H+ + Hexanoyl-ACP (n-C6:0ACP) + Malonyl-[acyl-carrier protein] → 3-Oxooctanoyl-[acyl-carrier protein] + acyl carrier protein + CO2 in the cytosol. 3-oxoacyl-[acyl-carrier-protein] synthase (n-C8:0) (EC 2.3.1.41), encoded by (ECP02989421_RS08790 and ECP02989421_RS08770) or ECP02989421_RS14010. MetaNetX MNXR81386.
- 3-Oxooctanoyl-[acyl-carrier protein] + H+ + NADPH ⇌ (R)-3-Hydroxyoctanoyl-[acyl-carrier protein] + NADP+ in the cytosol. 3-oxoacyl-[acyl-carrier-protein] reductase (n-C8:0) (EC 1.1.1.100), encoded by ECP02989421_RS24525 or ECP02989421_RS08780. MetaNetX MNXR68191.
- (R)-3-Hydroxyoctanoyl-[acyl-carrier protein] → H2O + trans-Oct-2-enoyl-[acyl-carrier protein] in the cytosol. 3-hydroxyacyl-[acyl-carrier-protein] dehydratase (n-C8:0) (EC 4.2.1.59), no gene assigned. MetaNetX MNXR68178.
- H+ + NADH + trans-Oct-2-enoyl-[acyl-carrier protein] → NAD+ + Octanoyl-ACP (n-C8:0ACP) in the cytosol. enoyl-[acyl-carrier-protein] reductase (NADH) (n-C8:0) (EC 1.3.1.9), encoded by ECP02989421_RS10420. MetaNetX MNXR68782.
- H+ + Malonyl-[acyl-carrier protein] + Octanoyl-ACP (n-C8:0ACP) → 3-Oxodecanoyl-[acyl-carrier protein] + acyl carrier protein + CO2 in the cytosol. 3-oxoacyl-[acyl-carrier-protein] synthase (n-C10:0) (EC 2.3.1.41), encoded by (ECP02989421_RS08790 and ECP02989421_RS08770) or ECP02989421_RS14010. MetaNetX MNXR81380.
- 3-Oxodecanoyl-[acyl-carrier protein] + H+ + NADPH ⇌ (R)-3-Hydroxydecanoyl-[acyl-carrier protein] + NADP+ in the cytosol. 3-oxoacyl-[acyl-carrier-protein] reductase (n-C10:0) (EC 1.1.1.100), encoded by ECP02989421_RS24525 or ECP02989421_RS08780. MetaNetX MNXR68183.
- (R)-3-Hydroxydecanoyl-[acyl-carrier protein] → H2O + trans-Dec-2-enoyl-[acyl-carrier protein] in the cytosol. 3-hydroxyacyl-[acyl-carrier-protein] dehydratase (n-C10:0) (EC 4.2.1.59), no gene assigned. MetaNetX MNXR68167.
- H+ + NADH + trans-Dec-2-enoyl-[acyl-carrier protein] → Decanoyl-ACP (n-C10:0ACP) + NAD+ in the cytosol. enoyl-[acyl-carrier-protein] reductase (NADH) (n-C10:0) (EC 1.3.1.9), encoded by ECP02989421_RS10420. MetaNetX MNXR68768.
- Decanoyl-ACP (n-C10:0ACP) + H+ + Malonyl-[acyl-carrier protein] → 3-Oxododecanoyl-[acyl-carrier protein] + acyl carrier protein + CO2 in the cytosol. 3-oxoacyl-[acyl-carrier-protein] synthase (n-C12:0) (EC 2.3.1.41), encoded by (ECP02989421_RS08790 and ECP02989421_RS08770) or ECP02989421_RS14010. MetaNetX MNXR81381.
- 3-Oxododecanoyl-[acyl-carrier protein] + H+ + NADPH ⇌ (R)-3-Hydroxydodecanoyl-[acyl-carrier protein] + NADP+ in the cytosol. 3-oxoacyl-[acyl-carrier-protein] reductase (n-C12:0) (EC 1.1.1.100), encoded by ECP02989421_RS24525 or ECP02989421_RS08780. MetaNetX MNXR68184.
- (R)-3-Hydroxydodecanoyl-[acyl-carrier protein] → H2O + trans-Dodec-2-enoyl-[acyl-carrier protein] in the cytosol. 3-hydroxyacyl-[acyl-carrier-protein] dehydratase (n-C12:0) (EC 4.2.1.59), no gene assigned. MetaNetX MNXR68168.
- H+ + NADH + trans-Dodec-2-enoyl-[acyl-carrier protein] → Dodecanoyl-ACP (n-C12:0ACP) + NAD+ in the cytosol. enoyl-[acyl-carrier-protein] reductase (NADH) (n-C12:0) (EC 1.3.1.9), encoded by ECP02989421_RS10420. MetaNetX MNXR68770.
- Dodecanoyl-ACP (n-C12:0ACP) + H+ + Malonyl-[acyl-carrier protein] → 3-Oxotetradecanoyl-[acyl-carrier protein] + acyl carrier protein + CO2 in the cytosol. 3-oxoacyl-[acyl-carrier-protein] synthase (n-C14:0) (EC 2.3.1.41), encoded by (ECP02989421_RS08770 and ECP02989421_RS08790) or ECP02989421_RS14010. MetaNetX MNXR81382.
- 3-Oxotetradecanoyl-[acyl-carrier protein] + H+ + NADPH ⇌ (R)-3-Hydroxytetradecanoyl-[acyl-carrier protein] + NADP+ in the cytosol. 3-oxoacyl-[acyl-carrier-protein] reductase (n-C14:0) (EC 1.1.1.100), encoded by ECP02989421_RS24525 or ECP02989421_RS08780. MetaNetX MNXR68185.
- (R)-3-Hydroxytetradecanoyl-[acyl-carrier protein] → H2O + trans-Tetradec-2-enoyl-[acyl-carrier protein] in the cytosol. 3-hydroxyacyl-[acyl-carrier-protein] dehydratase (n-C14:0) (EC 4.2.1.59), no gene assigned. MetaNetX MNXR68170.
- H+ + NADH + trans-Tetradec-2-enoyl-[acyl-carrier protein] → Myristoyl-ACP (n-C14:0ACP) + NAD+ in the cytosol. enoyl-[acyl-carrier-protein] reductase (NADH) (n-C14:0) (EC 1.3.1.9), encoded by ECP02989421_RS10420. MetaNetX MNXR68773.
- H+ + Malonyl-[acyl-carrier protein] + Myristoyl-ACP (n-C14:0ACP) → 3-Oxohexadecanoyl-[acyl-carrier protein] + acyl carrier protein + CO2 in the cytosol. 3-oxoacyl-[acyl-carrier-protein] synthase (n-C16:0) (EC 2.3.1.41), encoded by (ECP02989421_RS08790 and ECP02989421_RS08770) or ECP02989421_RS14010. MetaNetX MNXR81383.
- 3-Oxohexadecanoyl-[acyl-carrier protein] + H+ + NADPH ⇌ R-3-hydroxypalmitoyl-[acyl-carrier protein] + NADP+ in the cytosol. 3-oxoacyl-[acyl-carrier-protein] reductase (n-C16:0) (EC 1.1.1.100), encoded by ECP02989421_RS08780 or ECP02989421_RS24525. MetaNetX MNXR68186.
- R-3-hydroxypalmitoyl-[acyl-carrier protein] → H2O + trans-Hexadec-2-enoyl-[acyl-carrier protein] in the cytosol. 3-hydroxyacyl-[acyl-carrier-protein] dehydratase (n-C16:0) (EC 4.2.1.59), no gene assigned. MetaNetX MNXR68172.
- H+ + NADH + trans-Hexadec-2-enoyl-[acyl-carrier protein] → NAD+ + Palmitoyl-ACP (n-C16:0ACP) in the cytosol. enoyl-[acyl-carrier-protein] reductase (NADH) (n-C16:0) (EC 1.3.1.9), encoded by ECP02989421_RS10420. MetaNetX MNXR74372.
- H+ + Malonyl-[acyl-carrier protein] + Palmitoyl-ACP (n-C16:0ACP) → 3-Oxooctadecanoyl-[acyl-carrier protein] + acyl carrier protein + CO2 in the cytosol. 3-oxoacyl-[acyl-carrier-protein] synthase (n-C18:0) (EC 2.3.1.41), encoded by ECP02989421_RS08790 and ECP02989421_RS08770. MetaNetX MNXR79893.
- 3-Oxooctadecanoyl-[acyl-carrier protein] + H+ + NADPH ⇌ (R)-3-Hydroxyoctadecanoyl-[acyl-carrier protein] + NADP+ in the cytosol. 3-oxoacyl-[acyl-carrier-protein] reductase (n-C18:0) (EC 1.1.1.100), encoded by ECP02989421_RS24525 or ECP02989421_RS08780. MetaNetX MNXR27735.
- (R)-3-Hydroxyoctadecanoyl-[acyl-carrier protein] → H2O + trans-octadec-2-enoyl-[acyl-carrier protein] in the cytosol. 3-hydroxyacyl-[acyl-carrier-protein] dehydratase (n-C18:0) (EC 4.2.1.59), no gene assigned. MetaNetX MNXR27736.
- H+ + NADH + trans-octadec-2-enoyl-[acyl-carrier protein] → NAD+ + Octadecanoyl-ACP (n-C18:0ACP) in the cytosol. enoyl-[acyl-carrier-protein] reductase (NADH) (n-C18:0) (EC 1.3.1.9), encoded by ECP02989421_RS10420. MetaNetX MNXR27738.

Genes: ECP02989421_RS24525, ECP02989421_RS08780, ECP02989421_RS08790, ECP02989421_RS08770, ECP02989421_RS14010, ECP02989421_RS10420, ECP02989421_RS14110, ECP02989421_RS22195, ECP02989421_RS24515, ECP02989421_RS05205